Pathway: Metabolic pathways - Dechloromonas aquae (part 1 of 5)
KEGG pathway daj01100
Organism: Dechloromonas aquae (Prokaryotes > Bacteria > Betaproteobacteria > Dechloromonas)
Projected from a reference pathway through KEGG orthologs, so not all of it need apply to this organism.
Only part of this genome's gene assignments is listed here.
Class: Pathway map

Fatty acid biosynthesis, elongation (module M00083, complete in this genome)
Step 1: Acetyl-[acyl-carrier protein] + Malonyl-[acyl-carrier protein] <=> Acetoacetyl-[acp]. Acetyl-[acyl-carrier protein] + Malonyl-[acyl-carrier protein] <=> Acetoacetyl-[acp] + CO2 + Acyl-carrier protein (R04355, EC 2.3.1.179). Catalysed by 3-oxoacyl-[acyl-carrier-protein] synthase II: fabF (VX159_06775).
Step 2: Acetoacetyl-[acp] <=> (3R)-3-Hydroxybutanoyl-[acyl-carrier protein]. (3R)-3-Hydroxybutanoyl-[acyl-carrier protein] + NADP+ <=> Acetoacetyl-[acp] + NADPH + H+ (R04533, EC 1.1.1.100). Catalysed by 3-oxoacyl-[acyl-carrier protein] reductase: fabG (VX159_06765).
Step 3: (3R)-3-Hydroxybutanoyl-[acyl-carrier protein] <=> But-2-enoyl-[acyl-carrier protein]. (3R)-3-Hydroxybutanoyl-[acyl-carrier protein] <=> But-2-enoyl-[acyl-carrier protein] + H2O (R04428, EC 4.2.1.59). Catalysed by 3-hydroxyacyl-[acyl-carrier-protein] dehydratase: fabZ (VX159_09805).
Step 4: But-2-enoyl-[acyl-carrier protein] <=> Butyryl-[acp]. Butyryl-[acp] + NAD+ <=> But-2-enoyl-[acyl-carrier protein] + NADH + H+ (R04429, EC 1.3.1.9). Catalysed by enoyl-[acyl-carrier protein] reductase I: fabI (VX159_06490), fabI (VX159_07885). Alternatively: Butyryl-[acp] + NADP+ <=> But-2-enoyl-[acyl-carrier protein] + NADPH + H+ (R04430, EC 1.3.1.10). Catalysed by enoyl-[acyl-carrier protein] reductase I: fabI.
Step 5: Butyryl-[acp] + Malonyl-[acyl-carrier protein] <=> 3-Oxohexanoyl-[acp]. Butyryl-[acp] + Malonyl-[acyl-carrier protein] <=> 3-Oxohexanoyl-[acp] + CO2 + Acyl-carrier protein (R04952, EC 2.3.1.179). Catalysed by 3-oxoacyl-[acyl-carrier-protein] synthase II: fabF.
Step 6: 3-Oxohexanoyl-[acp] <=> (3R)-3-Hydroxyhexanoyl-[acyl-carrier protein]. (3R)-3-Hydroxyhexanoyl-[acyl-carrier protein] + NADP+ <=> 3-Oxohexanoyl-[acp] + NADPH + H+ (R04953, EC 1.1.1.100). Catalysed by 3-oxoacyl-[acyl-carrier protein] reductase: fabG.
Step 7: (3R)-3-Hydroxyhexanoyl-[acyl-carrier protein] <=> trans-Hex-2-enoyl-[acp]. (3R)-3-Hydroxyhexanoyl-[acyl-carrier protein] <=> trans-Hex-2-enoyl-[acp] + H2O (R04954, EC 4.2.1.59). Catalysed by 3-hydroxyacyl-[acyl-carrier-protein] dehydratase: fabZ.
Step 8: trans-Hex-2-enoyl-[acp] <=> Hexanoyl-[acp]. Hexanoyl-[acp] + NAD+ <=> trans-Hex-2-enoyl-[acp] + NADH + H+ (R04955, EC 1.3.1.9). Catalysed by enoyl-[acyl-carrier protein] reductase I: fabI. Alternatively: Hexanoyl-[acp] + NADP+ <=> trans-Hex-2-enoyl-[acp] + NADPH + H+ (R04956, EC 1.3.1.10). Catalysed by enoyl-[acyl-carrier protein] reductase I: fabI.
Step 9: Hexanoyl-[acp] + Malonyl-[acyl-carrier protein] <=> 3-Oxooctanoyl-[acp]. Hexanoyl-[acp] + Malonyl-[acyl-carrier protein] <=> 3-Oxooctanoyl-[acp] + CO2 + Acyl-carrier protein (R04957, EC 2.3.1.179). Catalysed by 3-oxoacyl-[acyl-carrier-protein] synthase II: fabF.
Step 10: 3-Oxooctanoyl-[acp] <=> (3R)-3-Hydroxyoctanoyl-[acyl-carrier protein]. (3R)-3-Hydroxyoctanoyl-[acyl-carrier protein] + NADP+ <=> 3-Oxooctanoyl-[acp] + NADPH + H+ (R04536, EC 1.1.1.100). Catalysed by 3-oxoacyl-[acyl-carrier protein] reductase: fabG.
Step 11: (3R)-3-Hydroxyoctanoyl-[acyl-carrier protein] <=> trans-Oct-2-enoyl-[acp]. (3R)-3-Hydroxyoctanoyl-[acyl-carrier protein] <=> trans-Oct-2-enoyl-[acp] + H2O (R04537, EC 4.2.1.59). Catalysed by 3-hydroxyacyl-[acyl-carrier-protein] dehydratase: fabZ.
Step 12: trans-Oct-2-enoyl-[acp] <=> Octanoyl-[acp]. Octanoyl-[acp] + NAD+ <=> trans-Oct-2-enoyl-[acp] + NADH + H+ (R04958, EC 1.3.1.9). Catalysed by enoyl-[acyl-carrier protein] reductase I: fabI. Alternatively: Octanoyl-[acp] + NADP+ <=> trans-Oct-2-enoyl-[acp] + NADPH + H+ (R04959, EC 1.3.1.10). Catalysed by enoyl-[acyl-carrier protein] reductase I: fabI.
Step 13: Octanoyl-[acp] + Malonyl-[acyl-carrier protein] <=> 3-Oxodecanoyl-[acp]. Octanoyl-[acp] + Malonyl-[acyl-carrier protein] <=> 3-Oxodecanoyl-[acp] + CO2 + Acyl-carrier protein (R04960, EC 2.3.1.179). Catalysed by 3-oxoacyl-[acyl-carrier-protein] synthase II: fabF.
Step 14: 3-Oxodecanoyl-[acp] <=> (3R)-3-Hydroxydecanoyl-[acyl-carrier protein]. (3R)-3-Hydroxydecanoyl-[acyl-carrier protein] + NADP+ <=> 3-Oxodecanoyl-[acp] + NADPH (R04534, EC 1.1.1.100). Catalysed by 3-oxoacyl-[acyl-carrier protein] reductase: fabG.
Step 15: (3R)-3-Hydroxydecanoyl-[acyl-carrier protein] <=> trans-Dec-2-enoyl-[acp]. (3R)-3-Hydroxydecanoyl-[acyl-carrier protein] <=> trans-Dec-2-enoyl-[acp] + H2O (R04535, EC 4.2.1.59). Catalysed by 3-hydroxyacyl-[acyl-carrier-protein] dehydratase: fabZ.
Step 16: trans-Dec-2-enoyl-[acp] <=> Decanoyl-[acp]. Decanoyl-[acp] + NAD+ <=> trans-Dec-2-enoyl-[acp] + NADH + H+ (R04961, EC 1.3.1.9). Catalysed by enoyl-[acyl-carrier protein] reductase I: fabI. Alternatively: Decanoyl-[acp] + NADP+ <=> trans-Dec-2-enoyl-[acp] + NADPH + H+ (R04962, EC 1.3.1.10). Catalysed by enoyl-[acyl-carrier protein] reductase I: fabI.
Step 17: Decanoyl-[acp] + Malonyl-[acyl-carrier protein] <=> 3-Oxododecanoyl-[acp]. Decanoyl-[acp] + Malonyl-[acyl-carrier protein] <=> 3-Oxododecanoyl-[acp] + CO2 + Acyl-carrier protein (R04963, EC 2.3.1.179). Catalysed by 3-oxoacyl-[acyl-carrier-protein] synthase II: fabF.
Step 18: 3-Oxododecanoyl-[acp] <=> (3R)-3-Hydroxydodecanoyl-[acyl-carrier protein]. (3R)-3-Hydroxydodecanoyl-[acyl-carrier protein] + NADP+ <=> 3-Oxododecanoyl-[acp] + NADPH + H+ (R04964, EC 1.1.1.100). Catalysed by 3-oxoacyl-[acyl-carrier protein] reductase: fabG.
Step 19: (3R)-3-Hydroxydodecanoyl-[acyl-carrier protein] <=> trans-Dodec-2-enoyl-[acp]. (3R)-3-Hydroxydodecanoyl-[acyl-carrier protein] <=> trans-Dodec-2-enoyl-[acp] + H2O (R04965, EC 4.2.1.59). Catalysed by 3-hydroxyacyl-[acyl-carrier-protein] dehydratase: fabZ.
Step 20: trans-Dodec-2-enoyl-[acp] <=> Dodecanoyl-[acyl-carrier protein]. Dodecanoyl-[acyl-carrier protein] + NAD+ <=> trans-Dodec-2-enoyl-[acp] + NADH + H+ (R04724, EC 1.3.1.9). Catalysed by enoyl-[acyl-carrier protein] reductase I: fabI. Alternatively: Dodecanoyl-[acyl-carrier protein] + NADP+ <=> trans-Dodec-2-enoyl-[acp] + NADPH + H+ (R04725, EC 1.3.1.10). Catalysed by enoyl-[acyl-carrier protein] reductase I: fabI.
Step 21: Dodecanoyl-[acyl-carrier protein] + Malonyl-[acyl-carrier protein] <=> 3-Oxotetradecanoyl-[acp]. Dodecanoyl-[acyl-carrier protein] + Malonyl-[acyl-carrier protein] <=> 3-Oxotetradecanoyl-[acp] + CO2 + Acyl-carrier protein (R04726, EC 2.3.1.179). Catalysed by 3-oxoacyl-[acyl-carrier-protein] synthase II: fabF.
Step 22: 3-Oxotetradecanoyl-[acp] <=> (3R)-3-Hydroxytetradecanoyl-[acyl-carrier protein]. (3R)-3-Hydroxytetradecanoyl-[acyl-carrier protein] + NADP+ <=> 3-Oxotetradecanoyl-[acp] + NADPH + H+ (R04566, EC 1.1.1.100). Catalysed by 3-oxoacyl-[acyl-carrier protein] reductase: fabG.
Step 23: (3R)-3-Hydroxytetradecanoyl-[acyl-carrier protein] <=> trans-Tetradec-2-enoyl-[acp]. (3R)-3-Hydroxytetradecanoyl-[acyl-carrier protein] <=> trans-Tetradec-2-enoyl-[acp] + H2O (R04568, EC 4.2.1.59). Catalysed by 3-hydroxyacyl-[acyl-carrier-protein] dehydratase: fabZ.
Step 24: trans-Tetradec-2-enoyl-[acp] <=> Tetradecanoyl-[acp]. Tetradecanoyl-[acp] + NAD+ <=> trans-Tetradec-2-enoyl-[acp] + NADH + H+ (R04966, EC 1.3.1.9). Catalysed by enoyl-[acyl-carrier protein] reductase I: fabI. Alternatively: Tetradecanoyl-[acp] + NADP+ <=> trans-Tetradec-2-enoyl-[acp] + NADPH + H+ (R04967, EC 1.3.1.10). Catalysed by enoyl-[acyl-carrier protein] reductase I: fabI.
Step 25: Tetradecanoyl-[acp] + Malonyl-[acyl-carrier protein] <=> 3-Oxohexadecanoyl-[acp]. Tetradecanoyl-[acp] + Malonyl-[acyl-carrier protein] <=> 3-Oxohexadecanoyl-[acp] + CO2 + Acyl-carrier protein (R04968, EC 2.3.1.179). Catalysed by 3-oxoacyl-[acyl-carrier-protein] synthase II: fabF.
Step 26: 3-Oxohexadecanoyl-[acp] <=> (3R)-3-Hydroxypalmitoyl-[acyl-carrier protein]. (3R)-3-Hydroxypalmitoyl-[acyl-carrier protein] + NADP+ <=> 3-Oxohexadecanoyl-[acp] + NADPH + H+ (R04543, EC 1.1.1.100). Catalysed by 3-oxoacyl-[acyl-carrier protein] reductase: fabG.
Step 27: (3R)-3-Hydroxypalmitoyl-[acyl-carrier protein] <=> trans-Hexadec-2-enoyl-[acp]. (3R)-3-Hydroxypalmitoyl-[acyl-carrier protein] <=> trans-Hexadec-2-enoyl-[acp] + H2O (R04544, EC 4.2.1.59). Catalysed by 3-hydroxyacyl-[acyl-carrier-protein] dehydratase: fabZ.
Step 28: trans-Hexadec-2-enoyl-[acp] <=> Hexadecanoyl-[acp]. Hexadecanoyl-[acp] + NAD+ <=> trans-Hexadec-2-enoyl-[acp] + NADH + H+ (R04969, EC 1.3.1.9). Catalysed by enoyl-[acyl-carrier protein] reductase I: fabI. Alternatively: Hexadecanoyl-[acp] + NADP+ <=> trans-Hexadec-2-enoyl-[acp] + NADPH + H+ (R04970, EC 1.3.1.10). Catalysed by enoyl-[acyl-carrier protein] reductase I: fabI.

beta-Oxidation (module M00087, complete in this genome)
Step 1: Palmitoyl-CoA <=> trans-Hexadec-2-enoyl-CoA. Reaction R01279.
Step 2: trans-Hexadec-2-enoyl-CoA <=> (S)-3-Hydroxyhexadecanoyl-CoA. (S)-3-Hydroxyhexadecanoyl-CoA <=> trans-Hexadec-2-enoyl-CoA + H2O (R04738, EC 4.2.1.17). Catalysed by 3-hydroxyacyl-CoA dehydrogenase / enoyl-CoA hydratase / 3-hydroxybutyryl-CoA epimerase: VX159_05765.
Step 3: (S)-3-Hydroxyhexadecanoyl-CoA <=> 3-Oxopalmitoyl-CoA. (S)-3-Hydroxyhexadecanoyl-CoA + NAD+ <=> 3-Oxopalmitoyl-CoA + NADH + H+ (R04737, EC 1.1.1.35). Catalysed by 3-hydroxyacyl-CoA dehydrogenase / enoyl-CoA hydratase / 3-hydroxybutyryl-CoA epimerase: VX159_05765.
Step 4: 3-Oxopalmitoyl-CoA <=> Tetradecanoyl-CoA + Acetyl-CoA. Reaction R03991.
Step 5: Tetradecanoyl-CoA <=> trans-Tetradec-2-enoyl-CoA. Reaction R03990.
Step 6: trans-Tetradec-2-enoyl-CoA <=> (S)-3-Hydroxytetradecanoyl-CoA. (S)-3-Hydroxytetradecanoyl-CoA <=> trans-Tetradec-2-enoyl-CoA + H2O (R04740, EC 4.2.1.17). Catalysed by 3-hydroxyacyl-CoA dehydrogenase / enoyl-CoA hydratase / 3-hydroxybutyryl-CoA epimerase: VX159_05765.
Step 7: (S)-3-Hydroxytetradecanoyl-CoA <=> 3-Oxotetradecanoyl-CoA. (S)-3-Hydroxytetradecanoyl-CoA + NAD+ <=> 3-Oxotetradecanoyl-CoA + NADH (R04739, EC 1.1.1.35). Catalysed by 3-hydroxyacyl-CoA dehydrogenase / enoyl-CoA hydratase / 3-hydroxybutyryl-CoA epimerase: VX159_05765.
Step 8: 3-Oxotetradecanoyl-CoA <=> Lauroyl-CoA + Acetyl-CoA. Reaction R03858.
Step 9: Lauroyl-CoA <=> 2-trans-Dodecenoyl-CoA. Reaction R03857.
Step 10: 2-trans-Dodecenoyl-CoA <=> (S)-3-Hydroxydodecanoyl-CoA. (S)-3-Hydroxydodecanoyl-CoA <=> 2-trans-Dodecenoyl-CoA + H2O (R04170, EC 4.2.1.17). Catalysed by 3-hydroxyacyl-CoA dehydrogenase / enoyl-CoA hydratase / 3-hydroxybutyryl-CoA epimerase: VX159_05765.
Step 11: (S)-3-Hydroxydodecanoyl-CoA <=> 3-Oxododecanoyl-CoA. (S)-3-Hydroxydodecanoyl-CoA + NAD+ <=> 3-Oxododecanoyl-CoA + NADH + H+ (R04741, EC 1.1.1.35). Catalysed by 3-hydroxyacyl-CoA dehydrogenase / enoyl-CoA hydratase / 3-hydroxybutyryl-CoA epimerase: VX159_05765.
Step 12: 3-Oxododecanoyl-CoA <=> Decanoyl-CoA + Acetyl-CoA. Reaction R04742.
Step 13: Decanoyl-CoA <=> trans-Dec-2-enoyl-CoA. Reaction R04754.
Step 14: trans-Dec-2-enoyl-CoA <=> (S)-Hydroxydecanoyl-CoA. (S)-Hydroxydecanoyl-CoA <=> trans-Dec-2-enoyl-CoA + H2O (R04744, EC 4.2.1.17). Catalysed by 3-hydroxyacyl-CoA dehydrogenase / enoyl-CoA hydratase / 3-hydroxybutyryl-CoA epimerase: VX159_05765.
Step 15: (S)-Hydroxydecanoyl-CoA <=> 3-Oxodecanoyl-CoA. Reaction R04743.
Step 16: 3-Oxodecanoyl-CoA <=> Octanoyl-CoA + Acetyl-CoA. Reaction R03778.
Step 17: Octanoyl-CoA <=> trans-Oct-2-enoyl-CoA. Reaction R03777.
Step 18: trans-Oct-2-enoyl-CoA <=> (S)-3-Hydroxyoctanoyl-CoA. (S)-3-Hydroxyoctanoyl-CoA <=> trans-Oct-2-enoyl-CoA + H2O (R04746, EC 4.2.1.17). Catalysed by 3-hydroxyacyl-CoA dehydrogenase / enoyl-CoA hydratase / 3-hydroxybutyryl-CoA epimerase: VX159_05765.
Step 19: (S)-3-Hydroxyoctanoyl-CoA <=> 3-Oxooctanoyl-CoA. (S)-3-Hydroxyoctanoyl-CoA + NAD+ <=> 3-Oxooctanoyl-CoA + NADH + H+ (R04745, EC 1.1.1.35). Catalysed by 3-hydroxyacyl-CoA dehydrogenase / enoyl-CoA hydratase / 3-hydroxybutyryl-CoA epimerase: VX159_05765.
Step 20: 3-Oxooctanoyl-CoA <=> Hexanoyl-CoA + Acetyl-CoA. Reaction R04747.
Step 21: Hexanoyl-CoA <=> trans-Hex-2-enoyl-CoA. Hexanoyl-CoA + FAD <=> trans-Hex-2-enoyl-CoA + FADH2 (R04751, EC 1.3.8.1). Catalysed by butyryl-CoA dehydrogenase: VX159_15710.
Step 22: trans-Hex-2-enoyl-CoA <=> (S)-Hydroxyhexanoyl-CoA. (S)-Hydroxyhexanoyl-CoA <=> trans-Hex-2-enoyl-CoA + H2O (R04749, EC 4.2.1.17). Catalysed by 3-hydroxyacyl-CoA dehydrogenase / enoyl-CoA hydratase / 3-hydroxybutyryl-CoA epimerase: VX159_05765.
Step 23: (S)-Hydroxyhexanoyl-CoA <=> 3-Oxohexanoyl-CoA. (S)-Hydroxyhexanoyl-CoA + NAD+ <=> 3-Oxohexanoyl-CoA + NADH + H+ (R04748, EC 1.1.1.35). Catalysed by 3-hydroxyacyl-CoA dehydrogenase / enoyl-CoA hydratase / 3-hydroxybutyryl-CoA epimerase: VX159_05765.
Step 24: 3-Oxohexanoyl-CoA <=> Butanoyl-CoA + Acetyl-CoA. Reaction R01177.
Step 25: Butanoyl-CoA <=> Crotonoyl-CoA. Butanoyl-CoA + FAD <=> FADH2 + Crotonoyl-CoA (R01175, EC 1.3.8.1). Catalysed by butyryl-CoA dehydrogenase: VX159_15710.
Step 26: Crotonoyl-CoA <=> (S)-3-Hydroxybutanoyl-CoA. (S)-3-Hydroxybutanoyl-CoA <=> Crotonoyl-CoA + H2O (R03026, EC 4.2.1.17). Catalysed by 3-hydroxyacyl-CoA dehydrogenase / enoyl-CoA hydratase / 3-hydroxybutyryl-CoA epimerase: VX159_05765.
Step 27: (S)-3-Hydroxybutanoyl-CoA <=> Acetoacetyl-CoA. (S)-3-Hydroxybutanoyl-CoA + NAD+ <=> Acetoacetyl-CoA + NADH + H+ (R01975, EC 1.1.1.35). Catalysed by 3-hydroxyacyl-CoA dehydrogenase / enoyl-CoA hydratase / 3-hydroxybutyryl-CoA epimerase: VX159_05765.
Step 28: Acetoacetyl-CoA <=> Acetyl-CoA. Reaction R00238.

Valine/isoleucine biosynthesis, pyruvate => valine / 2-oxobutanoate => isoleucine (module M00019, complete in this genome)
Step 1: Pyruvate <=> (S)-2-Acetolactate. (S)-2-Acetolactate + CO2 <=> 2 Pyruvate (R00226, EC 2.2.1.6). Catalysed by acetolactate synthase I/III small subunit: ilvN (VX159_10155), ilvN (VX159_11570).
Step 2: (S)-2-Acetolactate <=> 3-Hydroxy-3-methyl-2-oxobutanoic acid (R05071, EC 1.1.1.86). Catalysed by ketol-acid reductoisomerase: ilvC (VX159_11565).
Step 3: 3-Hydroxy-3-methyl-2-oxobutanoic acid => (R)-2,3-Dihydroxy-3-methylbutanoate. (R)-2,3-Dihydroxy-3-methylbutanoate + NADP+ <=> 3-Hydroxy-3-methyl-2-oxobutanoic acid + NADPH + H+ (R04440, EC 1.1.1.86). Catalysed by ketol-acid reductoisomerase: ilvC.
Alternative to steps 2-3: (S)-2-Acetolactate => (R)-2,3-Dihydroxy-3-methylbutanoate. (R)-2,3-Dihydroxy-3-methylbutanoate + NADP+ <=> (S)-2-Acetolactate + NADPH + H+ (R04439, EC 1.1.1.86). Catalysed by ketol-acid reductoisomerase: ilvC.
Step 4: (R)-2,3-Dihydroxy-3-methylbutanoate <=> 3-Methyl-2-oxobutanoic acid. (R)-2,3-Dihydroxy-3-methylbutanoate <=> 3-Methyl-2-oxobutanoic acid + H2O (R04441, EC 4.2.1.9). Catalysed by dihydroxy-acid dehydratase: ilvD (VX159_14475).
Step 5: 3-Methyl-2-oxobutanoic acid <=> L-Valine. Reaction R01214.
Step 6: New starting compound: 2-Oxobutanoate <=> (S)-2-Aceto-2-hydroxybutanoate. Pyruvate + 2-Oxobutanoate <=> (S)-2-Aceto-2-hydroxybutanoate + CO2 (R08648, EC 2.2.1.6). Catalysed by acetolactate synthase I/III small subunit: ilvN.
Step 7: (S)-2-Aceto-2-hydroxybutanoate <=> (R)-3-Hydroxy-3-methyl-2-oxopentanoate (R05069, EC 1.1.1.86). Catalysed by ketol-acid reductoisomerase: ilvC.
Step 8: (R)-3-Hydroxy-3-methyl-2-oxopentanoate => (R)-2,3-Dihydroxy-3-methylpentanoate. (R)-2,3-Dihydroxy-3-methylpentanoate + NADP+ <=> (R)-3-Hydroxy-3-methyl-2-oxopentanoate + NADPH + H+ (R05068, EC 1.1.1.86). Catalysed by ketol-acid reductoisomerase: ilvC.
Step 9: (R)-2,3-Dihydroxy-3-methylpentanoate <=> (S)-3-Methyl-2-oxopentanoic acid. (R)-2,3-Dihydroxy-3-methylpentanoate <=> (S)-3-Methyl-2-oxopentanoic acid + H2O (R05070, EC 4.2.1.9). Catalysed by dihydroxy-acid dehydratase: ilvD.
Step 10: (S)-3-Methyl-2-oxopentanoic acid <=> L-Isoleucine. Reaction R02199.

De novo purine biosynthesis, PRPP + glutamine => IMP (module M00048, complete in this genome)
Step 1: 5-Phospho-alpha-D-ribose 1-diphosphate + L-Glutamine <=> 5-Phosphoribosylamine. 5-Phosphoribosylamine + Diphosphate + L-Glutamate <=> L-Glutamine + 5-Phospho-alpha-D-ribose 1-diphosphate + H2O (R01072, EC 2.4.2.14). Catalysed by amidophosphoribosyltransferase: purF (VX159_04750).
Step 2: 5-Phosphoribosylamine <=> 5'-Phosphoribosylglycinamide. ATP + 5-Phosphoribosylamine + Glycine <=> ADP + Orthophosphate + 5'-Phosphoribosylglycinamide (R04144, EC 6.3.4.13). Catalysed by phosphoribosylamine---glycine ligase: purD (VX159_02730).
Step 3: 5'-Phosphoribosylglycinamide <=> 5'-Phosphoribosyl-N-formylglycinamide. 10-Formyltetrahydrofolate + 5'-Phosphoribosylglycinamide <=> Tetrahydrofolate + 5'-Phosphoribosyl-N-formylglycinamide (R04325, EC 2.1.2.2). Catalysed by phosphoribosylglycinamide formyltransferase 1: purN (VX159_11945).
Step 4: 5'-Phosphoribosyl-N-formylglycinamide <=> 2-(Formamido)-N1-(5'-phosphoribosyl)acetamidine. ATP + 5'-Phosphoribosyl-N-formylglycinamide + L-Glutamine + H2O <=> ADP + Orthophosphate + 2-(Formamido)-N1-(5'-phosphoribosyl)acetamidine + L-Glutamate (R04463, EC 6.3.5.3). Catalysed by phosphoribosylformylglycinamidine synthase: purL (VX159_08495).
Step 5: 2-(Formamido)-N1-(5'-phosphoribosyl)acetamidine <=> Aminoimidazole ribotide. ATP + 2-(Formamido)-N1-(5'-phosphoribosyl)acetamidine <=> ADP + Orthophosphate + Aminoimidazole ribotide (R04208, EC 6.3.3.1). Catalysed by phosphoribosylformylglycinamidine cyclo-ligase: purM (VX159_11990).
Step 6: Aminoimidazole ribotide <=> 5-Carboxyamino-1-(5-phospho-D-ribosyl)imidazole. Reaction R07404.
Step 7: 5-Carboxyamino-1-(5-phospho-D-ribosyl)imidazole <=> 1-(5-Phospho-D-ribosyl)-5-amino-4-imidazolecarboxylate (R07405, EC 5.4.99.18). Catalysed by 5-(carboxyamino)imidazole ribonucleotide mutase: purE (VX159_01180).
Step 8: 1-(5-Phospho-D-ribosyl)-5-amino-4-imidazolecarboxylate <=> 1-(5'-Phosphoribosyl)-5-amino-4-(N-succinocarboxamide)-imidazole. Reaction R04591.
Step 9: 1-(5'-Phosphoribosyl)-5-amino-4-(N-succinocarboxamide)-imidazole <=> 1-(5'-Phosphoribosyl)-5-amino-4-imidazolecarboxamide. 1-(5'-Phosphoribosyl)-5-amino-4-(N-succinocarboxamide)-imidazole <=> Fumarate + 1-(5'-Phosphoribosyl)-5-amino-4-imidazolecarboxamide (R04559, EC 4.3.2.2). Catalysed by adenylosuccinate lyase: purB (VX159_03795).
Step 10: 1-(5'-Phosphoribosyl)-5-amino-4-imidazolecarboxamide <=> 1-(5'-Phosphoribosyl)-5-formamido-4-imidazolecarboxamide. 10-Formyltetrahydrofolate + 1-(5'-Phosphoribosyl)-5-amino-4-imidazolecarboxamide <=> Tetrahydrofolate + 1-(5'-Phosphoribosyl)-5-formamido-4-imidazolecarboxamide (R04560, EC 2.1.2.3). Catalysed by phosphoribosylaminoimidazolecarboxamide formyltransferase / IMP cyclohydrolase: purH (VX159_02735).
Step 11: 1-(5'-Phosphoribosyl)-5-formamido-4-imidazolecarboxamide <=> IMP. IMP + H2O <=> 1-(5'-Phosphoribosyl)-5-formamido-4-imidazolecarboxamide (R01127, EC 3.5.4.10). Catalysed by phosphoribosylaminoimidazolecarboxamide formyltransferase / IMP cyclohydrolase: purH.

Lysine biosynthesis, succinyl-DAP pathway, aspartate => lysine (module M00016, complete in this genome)
Step 1: L-Aspartate <=> 4-Phospho-L-aspartate. Reaction R00480.
Step 2: 4-Phospho-L-aspartate <=> L-Aspartate 4-semialdehyde. L-Aspartate 4-semialdehyde + Orthophosphate + NADP+ <=> 4-Phospho-L-aspartate + NADPH + H+ (R02291, EC 1.2.1.11). Catalysed by aspartate-semialdehyde dehydrogenase: asd (VX159_11150).
Step 3: L-Aspartate 4-semialdehyde <=> (2S,4S)-4-Hydroxy-2,3,4,5-tetrahydrodipicolinate. L-Aspartate 4-semialdehyde + Pyruvate <=> (2S,4S)-4-Hydroxy-2,3,4,5-tetrahydrodipicolinate + H2O (R10147, EC 4.3.3.7). Catalysed by 4-hydroxy-tetrahydrodipicolinate synthase: dapA (VX159_11215).
Step 4: (2S,4S)-4-Hydroxy-2,3,4,5-tetrahydrodipicolinate <=> 2,3,4,5-Tetrahydrodipicolinate. 2,3,4,5-Tetrahydrodipicolinate + NAD+ + H2O <=> (2S,4S)-4-Hydroxy-2,3,4,5-tetrahydrodipicolinate + NADH + H+ (R04198, EC 1.17.1.8). Catalysed by 4-hydroxy-tetrahydrodipicolinate reductase: dapB (VX159_04955). Alternatively: 2,3,4,5-Tetrahydrodipicolinate + NADP+ + H2O <=> (2S,4S)-4-Hydroxy-2,3,4,5-tetrahydrodipicolinate + NADPH + H+ (R04199, EC 1.17.1.8). Catalysed by 4-hydroxy-tetrahydrodipicolinate reductase: dapB.
Step 5: 2,3,4,5-Tetrahydrodipicolinate <=> N-Succinyl-2-L-amino-6-oxoheptanedioate. Succinyl-CoA + 2,3,4,5-Tetrahydrodipicolinate + H2O <=> CoA + N-Succinyl-2-L-amino-6-oxoheptanedioate (R04365, EC 2.3.1.117). Catalysed by 2,3,4,5-tetrahydropyridine-2,6-dicarboxylate N-succinyltransferase: dapD (VX159_05655).
Step 6: N-Succinyl-2-L-amino-6-oxoheptanedioate <=> N-Succinyl-LL-2,6-diaminoheptanedioate. N-Succinyl-LL-2,6-diaminoheptanedioate + 2-Oxoglutarate <=> N-Succinyl-2-L-amino-6-oxoheptanedioate + L-Glutamate (R04475, EC 2.6.1.17). Catalysed by N-succinyldiaminopimelate aminotransferase: dapC (VX159_05660).
Step 7: N-Succinyl-LL-2,6-diaminoheptanedioate <=> LL-2,6-Diaminoheptanedioate. N-Succinyl-LL-2,6-diaminoheptanedioate + H2O <=> Succinate + LL-2,6-Diaminoheptanedioate (R02734, EC 3.5.1.18). Catalysed by succinyl-diaminopimelate desuccinylase: dapE (VX159_05645).
Step 8: LL-2,6-Diaminoheptanedioate <=> meso-2,6-Diaminoheptanedioate (R02735, EC 5.1.1.7). Catalysed by diaminopimelate epimerase: dapF (VX159_14965).
Step 9: meso-2,6-Diaminoheptanedioate <=> L-Lysine. meso-2,6-Diaminoheptanedioate <=> L-Lysine + CO2 (R00451, EC 4.1.1.20). Catalysed by diaminopimelate decarboxylase: lysA (VX159_14870).

Heme biosynthesis, plants and bacteria, glutamate => heme (module M00121, complete in this genome)
Step 1: L-Glutamate <=> L-Glutamyl-tRNA(Glu). tRNA(Glu) + L-Glutamate + ATP <=> L-Glutamyl-tRNA(Glu) + Diphosphate + AMP (R05578, EC 6.1.1.17). Catalysed by glutamyl-tRNA synthetase: gltX (VX159_05410).
Step 2: L-Glutamyl-tRNA(Glu) <=> (S)-4-Amino-5-oxopentanoate. L-Glutamyl-tRNA(Glu) + NADPH + H+ <=> (S)-4-Amino-5-oxopentanoate + tRNA(Glu) + NADP+ (R04109, EC 1.2.1.70). Catalysed by glutamyl-tRNA reductase: hemA (VX159_13635).
Step 3: (S)-4-Amino-5-oxopentanoate <=> 5-Aminolevulinate. 5-Aminolevulinate <=> (S)-4-Amino-5-oxopentanoate (R02272, EC 5.4.3.8). Catalysed by glutamate-1-semialdehyde 2,1-aminomutase: hemL (VX159_01040).
Step 4: 5-Aminolevulinate <=> Porphobilinogen. 2 5-Aminolevulinate <=> Porphobilinogen + 2 H2O (R00036, EC 4.2.1.24). Catalysed by porphobilinogen synthase: hemB (VX159_13025).
Step 5: Porphobilinogen <=> Hydroxymethylbilane. 4 Porphobilinogen + H2O <=> Hydroxymethylbilane + 4 Ammonia (R00084, EC 2.5.1.61). Catalysed by hydroxymethylbilane synthase: hemC (VX159_02705).
Step 6: Hydroxymethylbilane <=> Uroporphyrinogen III. Reaction R03165.
Step 7: Uroporphyrinogen III <=> Coproporphyrinogen III. Uroporphyrinogen III <=> Coproporphyrinogen III + 4 CO2 (R03197, EC 4.1.1.37). Catalysed by uroporphyrinogen decarboxylase: hemE (VX159_15870).
Step 8: Coproporphyrinogen III <=> Protoporphyrinogen IX. Coproporphyrinogen III + Oxygen <=> Protoporphyrinogen IX + 2 CO2 + 2 H2O (R03220, EC 1.3.3.3). Catalysed by coproporphyrinogen III oxidase: hemF (VX159_02720). Alternatively: Coproporphyrinogen III + 2 S-Adenosyl-L-methionine <=> Protoporphyrinogen IX + 2 CO2 + 2 L-Methionine + 2 5'-Deoxyadenosine (R06895, EC 1.3.98.3). Catalysed by oxygen-independent coproporphyrinogen III oxidase: hemN (VX159_06585).
Step 9: Protoporphyrinogen IX <=> Protoporphyrin. Reaction R03222 or R09489 or R12605.
Step 10: Protoporphyrin <=> Heme. Protoporphyrin + Fe2+ <=> Heme + 2 H+ (R00310, EC 4.98.1.1). Catalysed by protoporphyrin/coproporphyrin ferrochelatase: hemH (VX159_04915).

Cobalamin biosynthesis, cobyrinate a,c-diamide => cobalamin (module M00122, complete in this genome)
Step 1: Cob(II)yrinate a,c diamide <=> Adenosyl cobyrinate a,c diamide. 2 ATP + 2 Cob(II)yrinate a,c diamide + [Reduced NADPH---hemoprotein reductase] <=> 2 Triphosphate + 2 Adenosyl cobyrinate a,c diamide + [Oxidized NADPH---hemoprotein reductase] (R12184, EC 2.5.1.17). Catalysed by cob(I)alamin adenosyltransferase: cobO (VX159_00880).
Step 2: Adenosyl cobyrinate a,c diamide <=> Adenosyl cobyrinate hexaamide. Reaction R05225.
Step 3: Adenosyl cobyrinate hexaamide <=> Adenosyl cobinamide. ATP + Adenosyl cobyrinate hexaamide + (R)-1-Aminopropan-2-ol <=> ADP + Orthophosphate + Adenosyl cobinamide (R07302, EC 6.3.1.10). Catalysed by cobalamin biosynthesis protein CobC: cobD (VX159_15520); adenosylcobinamide-phosphate synthase: cbiB (VX159_15515).
Step 4: Adenosyl cobinamide <=> Adenosyl cobinamide phosphate. Adenosyl cobinamide + ATP <=> Adenosyl cobinamide phosphate + ADP (R05221, EC 2.7.1.156). Catalysed by adenosylcobinamide kinase / adenosylcobinamide-phosphate guanylyltransferase: cobU (VX159_15490). Alternatively: Adenosyl cobinamide + GTP <=> Adenosyl cobinamide phosphate + GDP (R06558, EC 2.7.1.156). Catalysed by adenosylcobinamide kinase / adenosylcobinamide-phosphate guanylyltransferase: cobU.
Alternative to steps 3-4: Adenosyl cobyrinate hexaamide <=> Adenosyl cobinamide phosphate. Adenosyl cobyrinate hexaamide + D-1-Aminopropan-2-ol O-phosphate + ATP <=> Adenosyl cobinamide phosphate + ADP + Orthophosphate (R06529, EC 6.3.1.10). Catalysed by cobalamin biosynthesis protein CobC: cobD; adenosylcobinamide-phosphate synthase: cbiB.
Step 5: Adenosyl cobinamide phosphate <=> Adenosine-GDP-cobinamide. Adenosyl cobinamide phosphate + GTP <=> Adenosine-GDP-cobinamide + Diphosphate (R05222, EC 2.7.7.62). Catalysed by adenosylcobinamide kinase / adenosylcobinamide-phosphate guanylyltransferase: cobU.
Step 6: New starting compound: Dimethylbenzimidazole <=> N1-(5-Phospho-alpha-D-ribosyl)-5,6-dimethylbenzimidazole. Nicotinate D-ribonucleotide + Dimethylbenzimidazole <=> Nicotinate + N1-(5-Phospho-alpha-D-ribosyl)-5,6-dimethylbenzimidazole + H+ (R04148, EC 2.4.2.21). Catalysed by nicotinate-nucleotide--dimethylbenzimidazole phosphoribosyltransferase: cobT (VX159_15485).
Step 7: N1-(5-Phospho-alpha-D-ribosyl)-5,6-dimethylbenzimidazole <=> alpha-Ribazole. N1-(5-Phospho-alpha-D-ribosyl)-5,6-dimethylbenzimidazole + H2O <=> alpha-Ribazole + Orthophosphate (R04594, EC 3.1.3.73). Catalysed by alpha-ribazole phosphatase: cobC (VX159_15450).
Step 8: Adenosine-GDP-cobinamide + alpha-Ribazole <=> Cobamide coenzyme. Cobamide coenzyme + GMP <=> Adenosine-GDP-cobinamide + alpha-Ribazole (R05223, EC 2.7.8.26). Catalysed by adenosylcobinamide-GDP ribazoletransferase: VX159_15480.

Pimeloyl-ACP biosynthesis, BioC-BioH pathway, malonyl-ACP => pimeloyl-ACP (module M00572, complete in this genome)
Step 1: Malonyl-[acyl-carrier protein] <=> Malonyl-[acp] methyl ester. S-Adenosyl-L-methionine + Malonyl-[acyl-carrier protein] <=> S-Adenosyl-L-homocysteine + Malonyl-[acp] methyl ester (R09543, EC 2.1.1.197). Catalysed by malonyl-CoA O-methyltransferase: bioC (VX159_05515), bioC (VX159_13060).
Step 2: Malonyl-[acp] methyl ester <=> 3-Ketoglutaryl-[acp] methyl ester. Malonyl-[acp] methyl ester + Malonyl-[acyl-carrier protein] <=> 3-Ketoglutaryl-[acp] methyl ester + CO2 + Acyl-carrier protein (R10115, EC 2.3.1.179). Catalysed by 3-oxoacyl-[acyl-carrier-protein] synthase II: fabF.
Step 3: 3-Ketoglutaryl-[acp] methyl ester <=> 3-Hydroxyglutaryl-[acp] methyl ester. 3-Ketoglutaryl-[acp] methyl ester + NADPH + H+ <=> 3-Hydroxyglutaryl-[acp] methyl ester + NADP+ (R10116, EC 1.1.1.100). Catalysed by 3-oxoacyl-[acyl-carrier protein] reductase: fabG.
Step 4: 3-Hydroxyglutaryl-[acp] methyl ester <=> Enoylglutaryl-[acp] methyl ester. 3-Hydroxyglutaryl-[acp] methyl ester <=> Enoylglutaryl-[acp] methyl ester + H2O (R10117, EC 4.2.1.59). Catalysed by 3-hydroxyacyl-[acyl-carrier-protein] dehydratase: fabZ.
Step 5: Enoylglutaryl-[acp] methyl ester <=> Glutaryl-[acp] methyl ester. Enoylglutaryl-[acp] methyl ester + NADPH + H+ <=> Glutaryl-[acp] methyl ester + NADP+ (R10118, EC 1.3.1.10). Catalysed by enoyl-[acyl-carrier protein] reductase I: fabI.
Step 6: Glutaryl-[acp] methyl ester <=> 3-Ketopimeloyl-[acp] methyl ester. Glutaryl-[acp] methyl ester + Malonyl-[acyl-carrier protein] <=> 3-Ketopimeloyl-[acp] methyl ester + CO2 + Acyl-carrier protein (R10119, EC 2.3.1.179). Catalysed by 3-oxoacyl-[acyl-carrier-protein] synthase II: fabF.
